One subsystem of 262_or_mb1_mdr_rdr_dp_mb2_lib_bz_fix (JorgeAEP/JorgeEspejel_MasterThesis), a genome-scale metabolic model of an organism or community that the file does not name: 3 reactions and 1 gene.
The model file names no subsystems; reactions are grouped by the subsystem or pathway that their identifiers have in BiGG, VMH, KEGG or MetaCyc, so a group may be only a fragment of its pathway.

- H2O + Mannotetraose → D-Mannose + Mannotriose (beta-1,4) in the cytosol. Mannase, encoded by HEJEAJ_00098.
- H2O + Mannotriose (beta-1,4) → D-Mannose + Mannobiose (beta-1,4) in the cytosol. Mannase, encoded by HEJEAJ_00098.
- H2O + Mannobiose (beta-1,4) → 2 D-Mannose in the cytosol. Mannase, encoded by HEJEAJ_00098.

Subsystem: Mannan Metabolism